MAGs_co_7478 (ParkinsonLab/ChickenGIT_modeling): guanosine nucleotides degradation III
Organism: an organism or community that the file does not name
26 reactions and 3 genes.

- H2O + AMP -> Phosphate + Adenosine in the cytosol. Adenosine 5'-monophosphate phosphohydrolase (EC 3.1.3.5), encoded by MAGs_co_7478_fna89_1944_2693.
- Phosphate + Adenosine <-> Ribose 1-phosphate + Adenine in the cytosol. Adenosine:phosphate alpha-D-ribosyltransferase (EC 2.4.2.1), encoded by MAGs_co_7478_fna228_1560_871.
- Phosphate + Deoxyadenosine <-> Adenine + deoxyribose-1-phosphate in the cytosol. Deoxyadenosine:orthophosphate ribosyltransferase (EC 2.4.2.1), encoded by MAGs_co_7478_fna228_1560_871.
- Phosphate + Deoxyguanosine <-> deoxyribose-1-phosphate + Guanine in the cytosol. Deoxyguanosine:orthophosphate ribosyltransferase (EC 2.4.2.2, 2.4.2.4), encoded by MAGs_co_7478_fna228_1560_871 or MAGs_co_7478_fna247_428_1390.
- Phosphate + Guanosine <-> Ribose 1-phosphate + Guanine in the cytosol. guanosine:phosphate alpha-D-ribosyltransferase (EC 2.4.2.1), encoded by MAGs_co_7478_fna228_1560_871.
- Phosphate + Inosine <-> Ribose 1-phosphate + HYXN in the cytosol. inosine:phosphate alpha-D-ribosyltransferase (EC 2.4.2.1), encoded by MAGs_co_7478_fna228_1560_871.
- Phosphate + Deoxyinosine <-> deoxyribose-1-phosphate + HYXN in the cytosol. Deoxyinosine:orthophosphate ribosyltransferase (EC 2.4.2.2, 2.4.2.4), encoded by MAGs_co_7478_fna228_1560_871 or MAGs_co_7478_fna247_428_1390.
- Phosphate + Deoxyuridine <-> Uracil + deoxyribose-1-phosphate in the cytosol. deoxyuridine:orthophosphate 2-deoxy-D-ribosyltransferase (EC 2.4.2.2, 2.4.2.4), encoded by MAGs_co_7478_fna228_1560_871 or MAGs_co_7478_fna247_428_1390.
- Phosphate + Nebularine <-> Ribose 1-phosphate + Purine in the cytosol. purine-nucleoside:phosphate ribosyltransferase (EC 2.4.2.1), encoded by MAGs_co_7478_fna228_1560_871.
- H2O + CMP -> Phosphate + Cytidine in the cytosol. Cytidine-5'-monophosphate phosphohydrolase (EC 3.1.3.5), encoded by MAGs_co_7478_fna89_1944_2693.
- H2O + UMP -> Phosphate + Uridine in the cytosol. Uridine 5'-monophosphate phosphohydrolase (EC 3.1.3.5), encoded by MAGs_co_7478_fna89_1944_2693.
- H2O + IMP -> Phosphate + Inosine in the cytosol. Inosine 5'-monophosphate phosphohydrolase (EC 3.1.3.5), encoded by MAGs_co_7478_fna89_1944_2693.
- H2O + GMP -> Phosphate + Guanosine in the cytosol. Guanosine 5'-monophosphate phosphohydrolase (EC 3.1.3.5), encoded by MAGs_co_7478_fna89_1944_2693.
- H2O + dTMP -> Phosphate + Thymidine in the cytosol. Thymidylate 5'-phosphohydrolase (EC 3.1.3.5), encoded by MAGs_co_7478_fna89_1944_2693.
- H2O + dCMP -> Phosphate + Deoxycytidine in the cytosol. 2'-Deoxycytidine 5'-monophosphate phosphohydrolase (EC 3.1.3.5), encoded by MAGs_co_7478_fna89_1944_2693.
- H2O + dGMP -> Phosphate + Deoxyguanosine in the cytosol. 2'-Deoxyguanosine 5'-monophosphate phosphohydrolase (EC 3.1.3.5), encoded by MAGs_co_7478_fna89_1944_2693.
- H2O + dAMP -> Phosphate + Deoxyadenosine in the cytosol. 2'-Deoxyadenosine 5'-monophosphate phosphohydrolase (EC 3.1.3.5), encoded by MAGs_co_7478_fna89_1944_2693.
- H2O + dUMP -> Phosphate + Deoxyuridine in the cytosol. 2'-Deoxyuridine 5'-monophosphate phosphohydrolase (EC 3.1.3.5), encoded by MAGs_co_7478_fna89_1944_2693.
- H2O + Nicotinamide ribonucleotide -> Phosphate + N-Ribosylnicotinamide in the cytosol. Nicotinamide ribonucleotide phosphohydrolase (EC 3.1.3.5), encoded by MAGs_co_7478_fna89_1944_2693.
- Phosphate + N-Ribosylnicotinamide -> H+ + Ribose 1-phosphate + Nicotinamide in the cytosol. N-Ribosylnicotinamide:orthophosphate ribosyltransferase (EC 2.4.2.1), encoded by MAGs_co_7478_fna228_1560_871.
- H2O + XMP -> Phosphate + Xanthosine in the cytosol. Xanthosine 5'-phosphate phosphohydrolase (EC 3.1.3.5), encoded by MAGs_co_7478_fna89_1944_2693.
- Phosphate + Xanthosine -> Ribose 1-phosphate + XAN in the cytosol. Xanthosine:orthophosphate ribosyltransferase (EC 2.4.2.1), encoded by MAGs_co_7478_fna228_1560_871.
- H2O + Nicotinate ribonucleotide -> Phosphate + Nicotinate D-ribonucleoside in the cytosol. Nicotinate D-ribonucleotide phosphohydrolase (EC 3.1.3.5), encoded by MAGs_co_7478_fna89_1944_2693.
- Phosphate + Nicotinate D-ribonucleoside -> H+ + Ribose 1-phosphate + Niacin in the cytosol. Nicotinate D-ribonucleoside:orthophosphate ribosyltransferase (EC 2.4.2.1), encoded by MAGs_co_7478_fna228_1560_871.
- H2O + 5'-Ribonucleotide -> Phosphate + H+ + Ribonucleoside in the cytosol. 5'-ribonucleotide phosphohydrolase (EC 3.1.3.5), encoded by MAGs_co_7478_fna89_1944_2693.
- H2O + dIMP -> Phosphate + Deoxyinosine in the cytosol. 5'-nucleotidase (dIMP) (EC 3.1.3.5), encoded by MAGs_co_7478_fna89_1944_2693.

Genes: MAGs_co_7478_fna89_1944_2693, MAGs_co_7478_fna228_1560_871, MAGs_co_7478_fna247_428_1390